Brevundimonas-naejangsanensis (paromita98/RECONSTRUCTION-OF-GENOME-SCALE-METABOLIC-MODEL): 4-chlorocatechol degradation
Organism: Brevundimonas naejangsanensis
24 reactions and 6 genes.

1. 2-Chloro-2,5-dihydro-5-oxofuran-2-acetate lyase (decyclizing), EC 5.5.1.7
   2-Chloro-5-oxo-2,5-dihydrofuran-2-acetate <=> H+ + 3-Chloro-cis,cis-muconate  (cytosol)
   Genes: NZ_CP032707_1_1314157_1315272

2. rxn06910, EC 5.5.1.7
   3-Chloro-cis,cis-muconate <=> 4-Carboxymethylenebut-2-en-4-olide + Cl-  (cytosol)
   Genes: NZ_CP032707_1_1314157_1315272

3. rxn03693, EC 5.5.1.7
   Cl- + trans-2-Chlorodienelactone <=> 2,5-Dichloro-cis,cis-muconate  (cytosol)
   Genes: NZ_CP032707_1_1314157_1315272

4. 2-chloro-2,5-dihydro-5-oxofuran-2-acetate lyase, EC 5.5.1.7
   2,3,5-Trichloro-cis,cis-muconate <=> Cl- + 2,5-Dichloro-carboxymethylenebut-2-en-4-olide  (cytosol)
   Genes: NZ_CP032707_1_1314157_1315272

5. 2-chloro-2,5-dihydro-5-oxofuran-2-acetate lyase (decyclizing), EC 5.5.1.7
   2-Chloro-cis,cis-muconate <=> Cl- + trans-4-Carboxymethylenebut-2-en-4-olide  (cytosol)
   Genes: NZ_CP032707_1_1314157_1315272

6. 2,3,5-trichlorodienelactone lyase (decyclizing), EC 5.5.1.7
   Tetrachloro-cis,cis-muconate <=> Cl- + 2,3,5-Trichlorodienelactone  (cytosol)
   Genes: NZ_CP032707_1_1314157_1315272

7. chloromuconate cycloisomerase, EC 5.5.1.7
   3,5-Dichloro-2-methylmuconolactone <=> H+ + Cl- + 3-Chloro-2-methyldienelactone  (cytosol)
   Genes: NZ_CP032707_1_1314157_1315272

8. chloromuconate cycloisomerase, EC 5.5.1.7
   3,5-Dichloro-2-methylmuconate <=> Cl- + 2-Chloro-5-methyl-cis-dienelactone  (cytosol)
   Genes: NZ_CP032707_1_1314157_1315272

9. dienelactone hydrolase, EC 3.1.1.45
   H2O + 2-Chloro-5-methyl-cis-dienelactone => H+ + 2-Chloro-5-methylmaleylacetate  (cytosol)
   Genes: NZ_CP032707_1_1204299_1203589

10. dienelactone hydrolase, EC 3.1.1.45
   H2O + 3-Chloro-2-methyldienelactone => H+ + 3-Chloro-2-methylmaleylacetate  (cytosol)
   Genes: NZ_CP032707_1_1204299_1203589

11. 2,3,5-trichlorodienelactone lactonohydrolase, EC 3.1.1.45
   H2O + 2,3,5-Trichlorodienelactone => H+ + 2,3,5-Trichloromaleylacetate  (cytosol)
   Genes: NZ_CP032707_1_1204299_1203589

12. 4-carboxymethylenebut-2-en-4-olide lactonohydrolase, EC 3.1.1.45
   H2O + trans-4-Carboxymethylenebut-2-en-4-olide => H+ + Maleylacetate  (cytosol)
   Genes: NZ_CP032707_1_1204299_1203589

13. 3-oxoadipate:NAD+ oxidoreductase, EC 1.3.1.32
   H+ + NADH + Maleylacetate => NAD + 3-Oxoadipate  (cytosol)
   Genes: NZ_CP032707_1_1326563_1327969 or NZ_CP032707_1_153547_152096 or NZ_CP032707_1_1634255_1632834 or NZ_CP032707_1_2027115_2025856

14. 3-oxoadipate:NADP+ oxidoreductase, EC 1.3.1.32
   H+ + NADPH + Maleylacetate => NADP + 3-Oxoadipate  (cytosol)
   Genes: NZ_CP032707_1_1326563_1327969 or NZ_CP032707_1_153547_152096 or NZ_CP032707_1_1634255_1632834 or NZ_CP032707_1_2027115_2025856

15. 5-fluoromuconolactone lactonohydrolase, EC 3.1.1.45
   H2O + 5-Fluoromuconolactone <=> 2 H+ + Maleylacetate + F-  (cytosol)
   Genes: NZ_CP032707_1_1204299_1203589

16. 4-fluoromuconolactone lactonohydrolase, EC 3.1.1.45
   H2O + 4-Fluoromuconolactone <=> 2 H+ + Maleylacetate + F-  (cytosol)
   Genes: NZ_CP032707_1_1204299_1203589

17. 4-carboxymethylenebut-2-en-4-olide lactonohydrolase, EC 3.1.1.45
   H2O + 2,5-Dichloro-carboxymethylenebut-2-en-4-olide => H+ + 2,5-Dichloro-4-oxohex-2-enedioate  (cytosol)
   Genes: NZ_CP032707_1_1204299_1203589

18. 4-Carboxymethylenebut-2-en-4-olide lactonohydrolase, EC 3.1.1.45
   H2O + 4-Carboxymethylenebut-2-en-4-olide => H+ + Maleylacetate  (cytosol)
   Genes: NZ_CP032707_1_1204299_1203589

19. 4-Methylmuconolactone lyase (decyclizing), EC 5.5.1.1
   4-Methylmuconolactone <=> H+ + 3-Methyl-cis,cis-muconate  (cytosol)
   Genes: NZ_CP032707_1_1314157_1315272

20. Protoanemonin lactonohydrolase, EC 3.1.1.45
   H2O + Protoanemonin => H+ + cis-Acetylacrylate  (cytosol)
   Genes: NZ_CP032707_1_1204299_1203589

21. rxn03801, EC 3.1.1.45
   H2O + cis-2-Chlorodienelactone => H+ + 2-Chloromaleylacetate  (cytosol)
   Genes: NZ_CP032707_1_1204299_1203589

22. 5-fluoromuconolactone lyase (decyclizing), EC 5.5.1.7
   H+ + 2-Fluoro-cis,cis-muconate => 5-Fluoromuconolactone  (cytosol)
   Genes: NZ_CP032707_1_1314157_1315272

23. chloromuconate chloromuconate, EC 5.5.1.7
   H+ + 3,5-Dichloro-2-methylmuconate <=> 3,5-Dichloro-2-methylmuconolactone  (cytosol)
   Genes: NZ_CP032707_1_1314157_1315272

24. maleylacetate reductase, EC 1.3.1.32
   H+ + NADH + 5-Methylmaleylacetate => NAD + 2-Methyl-3-oxoadipate  (cytosol)
   Genes: NZ_CP032707_1_1326563_1327969 or NZ_CP032707_1_153547_152096 or NZ_CP032707_1_1634255_1632834 or NZ_CP032707_1_2027115_2025856